KBase model GCF_000233715.2: Phenylalanine metabolism
Organism: Desulfoscipio gibsoniae DSM 7213
4 reactions and 14 genes.
The model file names no subsystems; reactions are grouped by the subsystem or pathway that their identifiers have in BiGG, VMH, KEGG or MetaCyc, so a group may be only a fragment of its pathway.

- H2O + H+ + 2-Phenylacetamide <=> NH3 + PACT in the cytosol. 2-phenylacetamide amidohydrolase (EC 3.5.1.4), encoded by DESGI_RS11365. KEGG R02540.
- NAD + CoA + Acetaldehyde <=> NADH + Acetyl-CoA + H+ in the cytosol. acetaldehyde:NAD+ oxidoreductase (CoA-acetylating) (EC 1.2.1.10), encoded by DESGI_RS04275 and DESGI_RS04740. KEGG R00228.
- NAD + 4 H+ + (3S)-3-Hydroxyadipyl-CoA <=> NADH + 3-Oxoadipyl-CoA in the cytosol. (S)-3-hydroxyacyl-CoA:NAD+ oxidoreductase (EC 1.1.1.157, 1.1.1.35), encoded by DESGI_RS11095 and DESGI_RS06715 and DESGI_RS02280 and DESGI_RS02410 and DESGI_RS02270 and DESGI_RS02220 and DESGI_RS01965 and DESGI_RS19080. KEGG R06941.
- 2-Oxoglutarate + L-Phenylalanine <=> L-Glutamate + Phenylpyruvate in the cytosol. L-Phenylalanine:2-oxoglutarate aminotransferase (EC 2.6.1.1, 2.6.1.5, 2.6.1.57), encoded by DESGI_RS15545 or (DESGI_RS11765 and DESGI_RS15280). KEGG R00694.